Folate biosynthesis in an organism or community that the file does not name
Subsystem of OcolligataOC4 (maureencarey/paradigm), a genome-scale metabolic model of an organism or community that the file does not name. It holds 3 reactions and 1 gene.
The model file names no subsystems; reactions are grouped by the subsystem or pathway that their identifiers have in BiGG, VMH, KEGG or MetaCyc, so a group may be only a fragment of its pathway.

- Folate + H+ + NADH -> 7,8-Dihydrofolate + NAD+ in the cytosol. Dihydrofolate:NAD+ oxidoreductase (EC 1.5.1.3), encoded by M896_130020-t26_1-p1.
- Folate + 2 H+ + 2 NADH -> 2 NAD+ + 5,6,7,8-Tetrahydrofolate in the cytosol. 5,6,7,8-Tetrahydrofolate:NAD+ oxidoreductase (EC 1.5.1.3), encoded by M896_130020-t26_1-p1.
- Folate + 2 H+ + 2 NADPH -> 2 NADP+ + 5,6,7,8-Tetrahydrofolate in the cytosol. 5,6,7,8-Tetrahydrofolate:NADP+ oxidoreductase (EC 1.5.1.3), encoded by M896_130020-t26_1-p1.